978 (emmaatlls/git_repository_emma): Fatty Acid Degradation
Organism: an organism or community that the file does not name
9 reactions and 9 genes.
The model file names no subsystems; reactions are grouped by the subsystem or pathway that their identifiers have in BiGG, VMH, KEGG or MetaCyc, so a group may be only a fragment of its pathway.

1. Acyl-CoA dehydrogenase (butanoyl-CoA), EC 1.3.1.44, 1.3.1.9, 1.3.99.2
   Crotonoyl-CoA + H+ + NADH -> Butanoyl-CoA + NAD+  (cytosol)
   Genes: JMOCGI_01655 or JMOCGI_02085 or JMOCGI_04080
   KEGG R01171; MetaNetX MNXR95305

2. Acyl-CoA dehydrogenase (hexanoyl-CoA), EC 1.3.1.44
   H+ + Trans-Hex-2-enoyl-CoA + NADH <-> Hexanoyl-CoA (n-C6:0CoA) + NAD+  (cytosol)
   Genes: JMOCGI_02085
   MetaNetX MNXR95308

3. Acyl-CoA dehydrogenase (octanoyl-CoA), EC 1.3.99.3
   NAD+ + Octanoyl-CoA (n-C8:0CoA) <-> H+ + NADH + Trans-Oct-2-enoyl-CoA  (cytosol)
   Genes: JMOCGI_02085
   MetaNetX MNXR95310

4. Fatty acid  CoA ligase  tetradecanoate
   ATP + CoA + Tetradecanoate (n-C14:0) -> AMP + Diphosphate + Tetradecanoyl-CoA (n-C14:0CoA)  (cytosol)
   Genes: JMOCGI_00146 or JMOCGI_02157 or JMOCGI_03369
   MetaNetX MNXR99145

5. Acyl-CoA dehydrogenase (tetradecanoyl-CoA), EC 1.3.99.3
   NAD+ + Tetradecanoyl-CoA (n-C14:0CoA) <-> H+ + NADH + Trans-Tetradec-2-enoyl-CoA  (cytosol)
   Genes: JMOCGI_02085
   MetaNetX MNXR95315

6. Fatty acid  CoA ligase  octadecanoate, EC 6.2.1.3
   ATP + CoA + Octadecanoate (n-C18:0) <-> AMP + Diphosphate + Stearyl CoA n C180CoA  (cytosol)
   Genes: JMOCGI_00146 or JMOCGI_02157 or JMOCGI_03369
   Rhea 33615, 33616; MetaNetX MNXR99164

7. 3 hydroxyacyl CoA dehydratase  3 hydroxybutanoyl CoA
   (S)-3-Hydroxybutanoyl-CoA <-> (R)-3-Hydroxybutyryl-CoA  (cytosol)
   Genes: JMOCGI_04797

8. R hydroxy acyl CoA thioesterase  C40
   (R)-3-Hydroxybutyryl-CoA + H2O -> (R)-3-Hydroxybutanoate + CoA + H+  (cytosol)
   Genes: JMOCGI_01927

9. HBCH
   (S)-3-Hydroxybutanoyl-CoA + 4 H+ -> Crotonyl-CoA + H2O  (cytosol)
   Genes: JMOCGI_00917